3-hydroxypropanoate cycle in an organism or community that the file does not name
Subsystem of output_orthofinder_from_HS (PaulineGHG/aucomana), a genome-scale metabolic model of an organism or community that the file does not name. It holds 4 reactions and 6 genes.

1. methylmalonyl-CoA mutase (METHYLMALONYL-COA-MUT-RXN)
   (R)-methylmalonyl-CoA <-> succinyl-CoA  (cytosol)
   Genes: EC042_3126

2. carbonic anhydrase (RXN0-5224)
   hydrogencarbonate + H+ <-> CO2 + H2O  (cytosol)
   Genes: (EC042_0125) or (EC042_0376)

3. acetyl-CoA carboxylase, biotin carboxylase (BIOTIN-CARBOXYL-RXN)
   a [biotin carboxyl-carrier-protein dimer]-N6-biotinyl-L-lysine + hydrogencarbonate + ATP -> phosphate + a [carboxyl-carrier protein dimer]-N6-carboxybiotinyl-L-lysine + ADP + H+  (cytosol)
   Genes: EC042_3539

4. acetyl-CoA carboxylase, carboxyl transferase, beta subunit (RXN0-5055)
   acetyl-CoA + a [carboxyl-carrier protein dimer]-N6-carboxybiotinyl-L-lysine -> malonyl-CoA + a [biotin carboxyl-carrier-protein dimer]-N6-biotinyl-L-lysine  (cytosol)
   Genes: (EC042_2557) or (EC042_0183)